AGORA2 Escherichia coli DEC8E: Others
Organism: Escherichia coli DEC8E
6 reactions and 8 genes.

reaction | equation | compartment | EC | gene rule | PMID
CRNCDH: Carnityl-CoA dehydratse | L-Carnitinyl-CoA <=> crotonobetainyl-CoA + H2O | cytosol | 4.2.1.149 | BE87_RS23030 or WP_000004397.1 | -
DHBS: 2,3-dihydroxybenzoate adenylate synthase | 2,3-Dihydroxybenzoate + ATP + H+ => (2,3-Dihydroxybenzoyl)adenylate + Diphosphate | cytosol | 2.7.7.58 | BE87_RS20315 | -
PARGIH: Protein arginine iminohydrolase | L-Arginyl-Protein + H2O + H+ <=> Ammonium + Protein L-citrulline | cytosol | - | BE87_RS20655 | -
PRODTHLOX: NADPH protein-disulfide oxidoreductase | NADP+ + Protein dithiol <=> H+ + NADPH + Protein disulfide | cytosol | - | BE87_RS01240 | -
TPRDPCOAS: triphosphoribosyl-dephospho-CoA synthase | ATP + Dephospho-CoA + H+ <=> Adenine + 2-(5-triphosphoribosyl)-3-dephospho-CoA | cytosol | - | BE87_RS09165 or WP_001295473.1 | -
TRDOXOX: Peptide-methionine thioredoxin-disulfide S-oxidoreductase | H2O + Peptide-L-methionine + Oxidized thioredoxin <=> Peptide-L-methionine (R)-S-oxide + Reduced thioredoxin | cytosol | - | BE87_RS13375 | -

Genes: BE87_RS23030, WP_000004397.1, BE87_RS20315, BE87_RS20655, BE87_RS01240, BE87_RS09165, WP_001295473.1, BE87_RS13375